A KEGG organism pathway
Organism: Aminobacter aminovorans (Prokaryotes > Bacteria > Alphaproteobacteria > Aminobacter) (part 1 of 2)
Genes are placed on KEGG's reference pathway by orthology. The organism may not use every step.

Reaction sequence 1
(1) Uroporphyrinogen III => Precorrin 2. 2 S-Adenosyl-L-methionine + Uroporphyrinogen III <=> 2 S-Adenosyl-L-homocysteine + Precorrin 2 (R03194, EC 2.1.1.107). Catalysed by uroporphyrin-III C-methyltransferase / precorrin-2 dehydrogenase / sirohydrochlorin ferrochelatase: AA2016_0271, AA2016_6235; uroporphyrin-III C-methyltransferase: AA2016_2913.
(2) Precorrin 2 => Precorrin 3A. S-Adenosyl-L-methionine + Precorrin 2 <=> S-Adenosyl-L-homocysteine + Precorrin 3A + H+ (R03948, EC 2.1.1.130). Catalysed by precorrin-2/cobalt-factor-2 C20-methyltransferase: AA2016_2920.
(3) Precorrin 3A => Precorrin 3B. Precorrin 3A + Oxygen + NADH + H+ <=> Precorrin 3B + NAD+ + H2O (R05217, EC 1.14.13.83). Catalysed by precorrin-3B synthase: AA2016_2922.
(4) Precorrin 3B => Precorrin 4. S-Adenosyl-L-methionine + Precorrin 3B <=> S-Adenosyl-L-homocysteine + Precorrin 4 (R05180, EC 2.1.1.131). Catalysed by precorrin-3B C17-methyltransferase / cobalt-factor III methyltransferase: AA2016_2919.
(5) Precorrin 4 => Precorrin 5. S-Adenosyl-L-methionine + Precorrin 4 <=> S-Adenosyl-L-homocysteine + Precorrin 5 (R05181, EC 2.1.1.133). Catalysed by precorrin-4/cobalt-precorrin-4 C11-methyltransferase: AA2016_2915.
(6) Precorrin 5 => Precorrin 6X. Precorrin 6X + Acetate + S-Adenosyl-L-homocysteine <=> Precorrin 5 + S-Adenosyl-L-methionine + H2O (R05219, EC 2.1.1.152). Catalysed by precorrin-6A synthase: AA2016_0188.
(7) Precorrin 6X => Precorrin 6Y. Precorrin 6Y + NADP+ <=> Precorrin 6X + NADPH + H+ (R05150, EC 1.3.1.54). Catalysed by precorrin-6A/cobalt-precorrin-6A reductase: AA2016_2918.
(8) Precorrin 6Y => Precorrin 8X. 2 S-Adenosyl-L-methionine + Precorrin 6Y <=> 2 S-Adenosyl-L-homocysteine + Precorrin 8X + CO2 (R05149, EC 2.1.1.132). Catalysed by precorrin-6B C5,15-methyltransferase / cobalt-precorrin-6B C5,C15-methyltransferase: AA2016_2917.
(9) Precorrin 8X <=> Hydrogenobyrinate (R05177, EC 5.4.99.61). Catalysed by precorrin-8X/cobalt-precorrin-8 methylmutase: AA2016_2921.
(10) Hydrogenobyrinate => Hydrogenobyrinate a,c diamide. Hydrogenobyrinate + 2 L-Glutamine + 2 ATP + 2 H2O <=> Hydrogenobyrinate a,c diamide + 2 Orthophosphate + 2 L-Glutamate + 2 ADP (R05224, EC 6.3.5.9). Catalysed by cobyrinic acid a,c-diamide synthase: AA2016_2912.
(11) Hydrogenobyrinate a,c diamide => Cob(II)yrinate a,c diamide. Hydrogenobyrinate a,c diamide + Cobalt ion + ATP + H2O <=> Cob(II)yrinate a,c diamide + Orthophosphate + ADP + H+ (R05227, EC 6.6.1.2). Catalysed by cobaltochelatase CobN: AA2016_2923; cobaltochelatase CobS: AA2016_1710; cobaltochelatase CobT: AA2016_1711.

Reaction sequence 2
(1) L-Aspartate => Iminoaspartate. L-Aspartate + Oxygen <=> Iminoaspartate + Hydrogen peroxide (R00481, EC 1.4.3.16). Catalysed by L-aspartate oxidase: AA2016_3988. Alternatively: L-Aspartate + NAD+ <=> Iminoaspartate + NADH + H+ (R07410, EC 1.4.1.21). Catalysed by aspartate dehydrogenase: AA2016_3969. Alternatively: L-Aspartate + NADP+ <=> Iminoaspartate + NADPH + H+ (R07407, EC 1.4.1.21). Catalysed by aspartate dehydrogenase: AA2016_3969.
(2) Iminoaspartate => Quinolinate. Quinolinate + 2 H2O + Orthophosphate <=> Iminoaspartate + Glycerone phosphate (R04292, EC 2.5.1.72). Catalysed by quinolinate synthase: AA2016_3987.
(3) Quinolinate => Nicotinate D-ribonucleotide. Nicotinate D-ribonucleotide + Diphosphate + CO2 <=> Quinolinate + 5-Phospho-alpha-D-ribose 1-diphosphate (R03348, EC 2.4.2.19). Catalysed by nicotinate-nucleotide pyrophosphorylase (carboxylating): AA2016_3989.
(4) Nicotinate D-ribonucleotide => Deamino-NAD+. ATP + Nicotinate D-ribonucleotide <=> Diphosphate + Deamino-NAD+ (R03005, EC 2.7.7.18). Catalysed by nicotinate-nucleotide adenylyltransferase: AA2016_1304.
(5) Deamino-NAD+ => NAD+. ATP + Deamino-NAD+ + Ammonia <=> AMP + Diphosphate + NAD+ (R00189, EC 6.3.1.5). Catalysed by NAD+ synthase: AA2016_1128, AA2016_1129, AA2016_2715, AA2016_3892.

Reaction sequence 3
(1) UMP <=> UDP. ATP + UMP <=> ADP + UDP (R00158, EC 2.7.4.22). Catalysed by uridylate kinase: AA2016_3820.
(2) UDP <=> UTP. ATP + UDP <=> ADP + UTP (R00156, EC 2.7.4.6). Catalysed by nucleoside-diphosphate kinase: AA2016_4494.
(3) UTP => CTP. ATP + UTP + Ammonia <=> ADP + Orthophosphate + CTP (R00571, EC 6.3.4.2). Catalysed by CTP synthase: AA2016_3797. Alternatively: ATP + UTP + L-Glutamine + H2O <=> ADP + Orthophosphate + CTP + L-Glutamate (R00573, EC 6.3.4.2). Catalysed by CTP synthase: AA2016_3797.
(4) CTP <=> CDP. ATP + CDP <=> ADP + CTP (R00570, EC 2.7.4.6). Catalysed by nucleoside-diphosphate kinase: AA2016_4494.

Reaction sequence 4
(1) L-Valine <=> 3-Methyl-2-oxobutanoic acid. L-Valine + 2-Oxoglutarate <=> 3-Methyl-2-oxobutanoic acid + L-Glutamate (R01214, EC 2.6.1.42). Catalysed by branched-chain amino acid aminotransferase: AA2016_2440, AA2016_4715.
(2) 3-Methyl-2-oxobutanoic acid => 2-Dehydropantoate. 5,10-Methylenetetrahydrofolate + 3-Methyl-2-oxobutanoic acid + H2O <=> Tetrahydrofolate + 2-Dehydropantoate (R01226, EC 2.1.2.11). Catalysed by 3-methyl-2-oxobutanoate hydroxymethyltransferase: AA2016_2149, AA2016_3300.
(3) 2-Dehydropantoate => (R)-Pantoate. (R)-Pantoate + NADP+ <=> 2-Dehydropantoate + NADPH + H+ (R02472, EC 1.1.1.169). Catalysed by 2-dehydropantoate 2-reductase: AA2016_5449.
(4) New starting compound: L-Aspartate => beta-Alanine. L-Aspartate <=> beta-Alanine + CO2 (R00489, EC 4.1.1.11). Catalysed by aspartate 1-decarboxylase: AA2016_3995.
(5) (R)-Pantoate + beta-Alanine => Pantothenate. ATP + (R)-Pantoate + beta-Alanine <=> AMP + Diphosphate + Pantothenate (R02473, EC 6.3.2.1). Catalysed by pantoate--beta-alanine ligase: AA2016_3299.

Reaction sequence 5
(1) Pantothenate => D-4'-Phosphopantothenate. ATP + Pantothenate <=> ADP + D-4'-Phosphopantothenate (R03018, EC 2.7.1.33). Catalysed by type I pantothenate kinase: AA2016_0775.
(2) D-4'-Phosphopantothenate => (R)-4'-Phosphopantothenoyl-L-cysteine. CTP + D-4'-Phosphopantothenate + L-Cysteine <=> CMP + Diphosphate + (R)-4'-Phosphopantothenoyl-L-cysteine (R04231, EC 6.3.2.5). Catalysed by phosphopantothenoylcysteine decarboxylase / phosphopantothenate---cysteine ligase: AA2016_0117.
(3) (R)-4'-Phosphopantothenoyl-L-cysteine => Pantetheine 4'-phosphate. (R)-4'-Phosphopantothenoyl-L-cysteine <=> Pantetheine 4'-phosphate + CO2 (R03269, EC 4.1.1.36). Catalysed by phosphopantothenoylcysteine decarboxylase / phosphopantothenate---cysteine ligase: AA2016_0117.
(4) Pantetheine 4'-phosphate => Dephospho-CoA. ATP + Pantetheine 4'-phosphate <=> Diphosphate + Dephospho-CoA (R03035, EC 2.7.7.3). Catalysed by pantetheine-phosphate adenylyltransferase: AA2016_3731.
(5) Dephospho-CoA => CoA. ATP + Dephospho-CoA <=> ADP + CoA (R00130, EC 2.7.1.24). Catalysed by dephospho-CoA kinase: AA2016_0798.

Reaction sequence 6
(1) Pimeloyl-[acyl-carrier protein] => 8-Amino-7-oxononanoate. Pimeloyl-[acyl-carrier protein] + L-Alanine <=> 8-Amino-7-oxononanoate + Acyl-carrier protein + CO2 (R10124, EC 2.3.1.47). Catalysed by 8-amino-7-oxononanoate synthase: AA2016_0656, AA2016_3991.
(2) New starting compound: Pimeloyl-CoA => 8-Amino-7-oxononanoate. Pimeloyl-CoA + L-Alanine <=> 8-Amino-7-oxononanoate + CoA + CO2 (R03210, EC 2.3.1.47). Catalysed by 8-amino-7-oxononanoate synthase: AA2016_0656, AA2016_3991.
(3) 8-Amino-7-oxononanoate => 7,8-Diaminononanoate. S-Adenosyl-L-methionine + 8-Amino-7-oxononanoate <=> S-Adenosyl-4-methylthio-2-oxobutanoate + 7,8-Diaminononanoate (R03231, EC 2.6.1.62). Catalysed by adenosylmethionine---8-amino-7-oxononanoate aminotransferase: AA2016_3993.
(4) 7,8-Diaminononanoate => Dethiobiotin. ATP + 7,8-Diaminononanoate + CO2 <=> ADP + Orthophosphate + Dethiobiotin (R03182, EC 6.3.3.3). Catalysed by dethiobiotin synthetase: AA2016_3992.
(5) Dethiobiotin => Biotin. Dethiobiotin + Sulfur donor + 2 S-Adenosyl-L-methionine + 2 e- + 2 H+ <=> Biotin + 2 L-Methionine + 2 5'-Deoxyadenosine (R01078, EC 2.8.1.6). Catalysed by biotin synthase: AA2016_3990.

Reaction sequence 7
(1) GTP => (8S)-3',8-Cyclo-7,8-dihydroguanosine 5'-triphosphate. GTP + S-Adenosyl-L-methionine + Reduced acceptor <=> (8S)-3',8-Cyclo-7,8-dihydroguanosine 5'-triphosphate + 5'-Deoxyadenosine + L-Methionine + Acceptor (R09394, EC 4.1.99.22). Catalysed by GTP 3',8-cyclase: AA2016_3131.
(2) (8S)-3',8-Cyclo-7,8-dihydroguanosine 5'-triphosphate => Precursor Z. (8S)-3',8-Cyclo-7,8-dihydroguanosine 5'-triphosphate + H2O <=> Precursor Z + Diphosphate (R11372, EC 4.6.1.17). Catalysed by cyclic pyranopterin monophosphate synthase: AA2016_3804.
(3) Precursor Z => Molybdopterin. Precursor Z + 2 Thiocarboxy-[sulfur-carrier protein] <=> Molybdopterin + 2 Sulfur-carrier protein (R09395, EC 2.8.1.12). Catalysed by molybdopterin synthase catalytic subunit: AA2016_4497.
(4) Molybdopterin => Adenylated molybdopterin. ATP + Molybdopterin <=> Diphosphate + Adenylated molybdopterin (R09726, EC 2.7.7.75). Catalysed by molybdopterin adenylyltransferase: AA2016_4885; molybdopterin adenylyltransferase: AA2016_5022.
(5) Adenylated molybdopterin => Molybdoenzyme molybdenum cofactor. Adenylated molybdopterin + Molybdate <=> Molybdoenzyme molybdenum cofactor + AMP + H2O (R09735, EC 2.10.1.1). Catalysed by molybdopterin molybdotransferase: AA2016_3805.

Reaction sequence 8
(1) IMP => N6-(1,2-Dicarboxyethyl)-AMP. GTP + IMP + L-Aspartate <=> GDP + Orthophosphate + N6-(1,2-Dicarboxyethyl)-AMP (R01135, EC 6.3.4.4). Catalysed by adenylosuccinate synthase: AA2016_1379.
(2) N6-(1,2-Dicarboxyethyl)-AMP => AMP. N6-(1,2-Dicarboxyethyl)-AMP <=> Fumarate + AMP (R01083, EC 4.3.2.2). Catalysed by adenylosuccinate lyase: AA2016_3152.
(3) AMP => ADP. ATP + AMP <=> 2 ADP (R00127, EC 2.7.4.3). Catalysed by adenylate kinase: AA2016_3525.
(4) ADP => ATP. ATP + NDP <=> ADP + Nucleoside triphosphate (R00331, EC 2.7.4.6). Catalysed by nucleoside-diphosphate kinase: AA2016_4494.

Reaction sequence 9
(1) Tetrahydrofolate => 5,10-Methylenetetrahydrofolate. 5,10-Methylenetetrahydrofolate + Glycine + H2O <=> Tetrahydrofolate + L-Serine (R00945, EC 2.1.2.1). Catalysed by glycine hydroxymethyltransferase: AA2016_2628, AA2016_4058, AA2016_5814.
(2) 5,10-Methylenetetrahydrofolate <=> 5,10-Methenyltetrahydrofolate. 5,10-Methylenetetrahydrofolate + NADP+ <=> 5,10-Methenyltetrahydrofolate + NADPH (R01220, EC 1.5.1.5). Catalysed by methylenetetrahydrofolate dehydrogenase (NADP+) / methenyltetrahydrofolate cyclohydrolase: AA2016_5145, AA2016_5213, AA2016_5259.
(3) 5,10-Methenyltetrahydrofolate <=> 10-Formyltetrahydrofolate. 5,10-Methenyltetrahydrofolate + H2O <=> 10-Formyltetrahydrofolate + H+ (R01655, EC 3.5.4.9). Catalysed by methylenetetrahydrofolate dehydrogenase (NADP+) / methenyltetrahydrofolate cyclohydrolase: AA2016_5145, AA2016_5213, AA2016_5259.
(4) 10-Formyltetrahydrofolate => Tetrahydrofolate. Tetrahydrofolate + Formate + ATP <=> ADP + Orthophosphate + 10-Formyltetrahydrofolate (R00943, EC 6.3.4.3). Catalysed by formate--tetrahydrofolate ligase: AA2016_2364, AA2016_5260.

Reaction sequence 10
(1) Octanoyl-[acp] => [Lipoyl-carrier protein E2]-N6-octanoyl-L-lysine. Octanoyl-[acp] + Lipoyl-carrier protein E2 <=> [Lipoyl-carrier protein E2]-N6-octanoyl-L-lysine + Acyl-carrier protein (R12427, EC 2.3.1.181). Catalysed by lipoyl(octanoyl) transferase: AA2016_2951.
(2) [Lipoyl-carrier protein E2]-N6-octanoyl-L-lysine => Enzyme N6-(dihydrolipoyl)lysine. [Lipoyl-carrier protein E2]-N6-octanoyl-L-lysine + [Fe-S] cluster scaffold protein carrying a [4Fe-4S]2+ cluster + 2 S-Adenosyl-L-methionine + 2 Reduced [2Fe-2S] ferredoxin + 8 H+ <=> Enzyme N6-(dihydrolipoyl)lysine + [Fe-S] cluster scaffold protein + 2 Hydrogen sulfide + 4 Fe2+ + 2 L-Methionine + 2 5'-Deoxyadenosine + 2 Oxidized [2Fe-2S] ferredoxin (R12423, EC 2.8.1.8). Catalysed by lipoyl synthase: AA2016_3782.
(3) From the substrate of step 1: Octanoyl-[acp] => [Glycine cleavage system H]-N6-octanoyl-L-lysine. Octanoyl-[acp] + Glycine cleavage system H <=> [Glycine cleavage system H]-N6-octanoyl-L-lysine + Acyl-carrier protein (R12428, EC 2.3.1.181). Catalysed by lipoyl(octanoyl) transferase: AA2016_2951.
(4) [Glycine cleavage system H]-N6-octanoyl-L-lysine => Dihydrolipoylprotein. [Glycine cleavage system H]-N6-octanoyl-L-lysine + [Fe-S] cluster scaffold protein carrying a [4Fe-4S]2+ cluster + 2 S-Adenosyl-L-methionine + 2 Reduced [2Fe-2S] ferredoxin + 8 H+ <=> Dihydrolipoylprotein + [Fe-S] cluster scaffold protein + 2 Hydrogen sulfide + 4 Fe2+ + 2 L-Methionine + 2 5'-Deoxyadenosine + 2 Oxidized [2Fe-2S] ferredoxin (R12424, EC 2.8.1.8). Catalysed by lipoyl synthase: AA2016_3782.

Reaction sequence 11
(1) L-Glutamate => gamma-L-Glutamyl-L-cysteine. ATP + L-Glutamate + L-Cysteine <=> ADP + Orthophosphate + gamma-L-Glutamyl-L-cysteine (R00894, EC 6.3.2.2). Catalysed by glutamate---cysteine ligase: AA2016_5163.
(2) gamma-L-Glutamyl-L-cysteine => Glutathione. ATP + gamma-L-Glutamyl-L-cysteine + Glycine <=> ADP + Orthophosphate + Glutathione (R00497, EC 6.3.2.3). Catalysed by glutathione synthase: AA2016_0719, AA2016_6368.

Reaction sequence 12 (genes listed for only part of it)
(1) Uroporphyrinogen III => Precorrin 2. Reaction R03194 (AA2016_0271, AA2016_6235, AA2016_2913), as in step 1 of reaction sequence 1.
(2) Precorrin 2 => Sirohydrochlorin. Precorrin 2 + NAD+ <=> Sirohydrochlorin + NADH + H+ (R03947, EC 1.3.1.76). Catalysed by uroporphyrin-III C-methyltransferase / precorrin-2 dehydrogenase / sirohydrochlorin ferrochelatase: AA2016_0271, AA2016_6235.
(3) Sirohydrochlorin => Cobalt-sirohydrochlorin. Reaction R05807. No gene is listed for this step.
(4) Cobalt-sirohydrochlorin => Cobalt-factor III. Cobalt-sirohydrochlorin + S-Adenosyl-L-methionine <=> Cobalt-factor III + S-Adenosyl-L-homocysteine (R05808, EC 2.1.1.151). Catalysed by precorrin-2/cobalt-factor-2 C20-methyltransferase: AA2016_2920.
(5) Cobalt-factor III => Cobalt-precorrin 4. S-Adenosyl-L-methionine + Cobalt-factor III + Reduced acceptor <=> S-Adenosyl-L-homocysteine + Cobalt-precorrin 4 + Acceptor (R11580, EC 2.1.1.272). Catalysed by precorrin-3B C17-methyltransferase / cobalt-factor III methyltransferase: AA2016_2919.
(6) Cobalt-precorrin 4 => Cobalt-precorrin 5A. Cobalt-precorrin 4 + S-Adenosyl-L-methionine <=> Cobalt-precorrin 5A + S-Adenosyl-L-homocysteine (R05810, EC 2.1.1.271). Catalysed by precorrin-4/cobalt-precorrin-4 C11-methyltransferase: AA2016_2915.
(7) Cobalt-precorrin 5A => Cobalt-precorrin 5B. Cobalt-precorrin 5A + H2O <=> Cobalt-precorrin 5B + Acetaldehyde (R07772, EC 3.7.1.12). Catalysed by cobalt-precorrin 5A hydrolase: AA2016_2916.
(8) Cobalt-precorrin 5B => Cobalt-precorrin 6. Cobalt-precorrin 5B + S-Adenosyl-L-methionine <=> Cobalt-precorrin 6 + S-Adenosyl-L-homocysteine (R07773, EC 2.1.1.195). Catalysed by cobalt-precorrin-5B (C1)-methyltransferase: AA2016_2914.
(9) Cobalt-precorrin 6 => Cobalt-dihydro-precorrin 6. Cobalt-precorrin 6 + NADH + H+ <=> Cobalt-dihydro-precorrin 6 + NAD+ (R05812, EC 1.3.1.106). Catalysed by precorrin-6A/cobalt-precorrin-6A reductase: AA2016_2918.
(10) Cobalt-dihydro-precorrin 6 => Cobalt-precorrin 7. Cobalt-dihydro-precorrin 6 + S-Adenosyl-L-methionine <=> Cobalt-precorrin 7 + S-Adenosyl-L-homocysteine + CO2 (R07774, EC 2.1.1.196). Catalysed by precorrin-6B C5,15-methyltransferase / cobalt-precorrin-6B C5,C15-methyltransferase: AA2016_2917.
(11) Cobalt-precorrin 7 => Cobalt-precorrin 8. Cobalt-precorrin 7 + S-Adenosyl-L-methionine <=> Cobalt-precorrin 8 + S-Adenosyl-L-homocysteine (R07775, EC 2.1.1.289). Catalysed by precorrin-6B C5,15-methyltransferase / cobalt-precorrin-6B C5,C15-methyltransferase: AA2016_2917.
(12) Cobalt-precorrin 8 <=> Cobyrinate (R05814, EC 5.4.99.60). Catalysed by precorrin-8X/cobalt-precorrin-8 methylmutase: AA2016_2921.
(13) Cobyrinate => Cob(II)yrinate a,c diamide. Cobyrinate + 2 L-Glutamine + 2 ATP + 2 H2O <=> Cob(II)yrinate a,c diamide + 2 L-Glutamate + 2 ADP + 2 Orthophosphate (R05815, EC 6.3.5.11). Catalysed by cobyrinic acid a,c-diamide synthase: AA2016_2912.

Reaction sequence 13 (genes listed for only part of it)
(1) L-Glutamate => L-Glutamyl-tRNA(Glu). tRNA(Glu) + L-Glutamate + ATP <=> L-Glutamyl-tRNA(Glu) + Diphosphate + AMP (R05578, EC 6.1.1.17). Catalysed by glutamyl-tRNA synthetase: AA2016_3808, AA2016_3885.
(2) L-Glutamyl-tRNA(Glu) => (S)-4-Amino-5-oxopentanoate. Reaction R04109. No gene is listed for this step.
(3) (S)-4-Amino-5-oxopentanoate => 5-Aminolevulinate. 5-Aminolevulinate <=> (S)-4-Amino-5-oxopentanoate (R02272, EC 5.4.3.8). Catalysed by glutamate-1-semialdehyde 2,1-aminomutase: AA2016_1909, AA2016_6574.
(4) 5-Aminolevulinate => Porphobilinogen. 2 5-Aminolevulinate <=> Porphobilinogen + 2 H2O (R00036, EC 4.2.1.24). Catalysed by porphobilinogen synthase: AA2016_4064.
(5) Porphobilinogen => Hydroxymethylbilane. 4 Porphobilinogen + H2O <=> Hydroxymethylbilane + 4 Ammonia (R00084, EC 2.5.1.61). Catalysed by hydroxymethylbilane synthase: AA2016_1034.
(6) Hydroxymethylbilane => Uroporphyrinogen III. Hydroxymethylbilane <=> Uroporphyrinogen III + H2O (R03165, EC 4.2.1.75). Catalysed by uroporphyrinogen-III synthase: AA2016_1035.
(7) Uroporphyrinogen III => Coproporphyrinogen III. Uroporphyrinogen III <=> Coproporphyrinogen III + 4 CO2 (R03197, EC 4.1.1.37). Catalysed by uroporphyrinogen decarboxylase: AA2016_0802.
(8) Coproporphyrinogen III => Protoporphyrinogen IX. Coproporphyrinogen III + Oxygen <=> Protoporphyrinogen IX + 2 CO2 + 2 H2O (R03220, EC 1.3.3.3). Catalysed by coproporphyrinogen III oxidase: AA2016_2395. Alternatively: Coproporphyrinogen III + 2 S-Adenosyl-L-methionine <=> Protoporphyrinogen IX + 2 CO2 + 2 L-Methionine + 2 5'-Deoxyadenosine (R06895, EC 1.3.98.3). Catalysed by oxygen-independent coproporphyrinogen III oxidase: AA2016_0822, AA2016_5060.
(9) Protoporphyrinogen IX => Protoporphyrin. Protoporphyrinogen IX + 3 Acceptor <=> Protoporphyrin + 3 Reduced acceptor (R12605, EC 1.3.99.-). Catalysed by protoporphyrinogen IX oxidase: AA2016_0803, AA2016_0993.
(10) Protoporphyrin => Heme. Protoporphyrin + Fe2+ <=> Heme + 2 H+ (R00310, EC 4.98.1.1). Catalysed by protoporphyrin/coproporphyrin ferrochelatase: AA2016_2030.

Reaction sequence 14 (genes listed for only part of it)
(1) Cob(II)yrinate a,c diamide => Adenosyl cobyrinate a,c diamide. 2 ATP + 2 Cob(II)yrinate a,c diamide + [Reduced NADPH---hemoprotein reductase] <=> 2 Triphosphate + 2 Adenosyl cobyrinate a,c diamide + [Oxidized NADPH---hemoprotein reductase] (R12184, EC 2.5.1.17). Catalysed by cob(I)alamin adenosyltransferase: AA2016_1763; cob(I)alamin adenosyltransferase: AA2016_2965.
(2) Adenosyl cobyrinate a,c diamide => Adenosyl cobyrinate hexaamide. Adenosyl cobyrinate a,c diamide + 4 L-Glutamine + 4 ATP + 4 H2O <=> Adenosyl cobyrinate hexaamide + 4 L-Glutamate + 4 Orthophosphate + 4 ADP (R05225, EC 6.3.5.10). Catalysed by adenosylcobyric acid synthase: AA2016_3050.
(3) Adenosyl cobyrinate hexaamide => Adenosyl cobinamide. ATP + Adenosyl cobyrinate hexaamide + (R)-1-Aminopropan-2-ol <=> ADP + Orthophosphate + Adenosyl cobinamide (R07302, EC 6.3.1.10). Catalysed by cobalamin biosynthesis protein CobC: AA2016_2967; adenosylcobinamide-phosphate synthase: AA2016_2966.
(4) Adenosyl cobinamide => Adenosyl cobinamide phosphate. Adenosyl cobinamide + ATP <=> Adenosyl cobinamide phosphate + ADP (R05221, EC 2.7.1.156). Catalysed by adenosylcobinamide kinase / adenosylcobinamide-phosphate guanylyltransferase: AA2016_2964. Alternatively: Adenosyl cobinamide + GTP <=> Adenosyl cobinamide phosphate + GDP (R06558, EC 2.7.1.156). Catalysed by adenosylcobinamide kinase / adenosylcobinamide-phosphate guanylyltransferase: AA2016_2964.
- Alternative to steps 3-4: Adenosyl cobyrinate hexaamide => Adenosyl cobinamide phosphate. Adenosyl cobyrinate hexaamide + D-1-Aminopropan-2-ol O-phosphate + ATP <=> Adenosyl cobinamide phosphate + ADP + Orthophosphate (R06529, EC 6.3.1.10). Catalysed by cobalamin biosynthesis protein CobC: AA2016_2967; adenosylcobinamide-phosphate synthase: AA2016_2966.
(5) Adenosyl cobinamide phosphate => Adenosine-GDP-cobinamide. Adenosyl cobinamide phosphate + GTP <=> Adenosine-GDP-cobinamide + Diphosphate (R05222, EC 2.7.7.62). Catalysed by adenosylcobinamide kinase / adenosylcobinamide-phosphate guanylyltransferase: AA2016_2964.
(6) New starting compound: Dimethylbenzimidazole => N1-(5-Phospho-alpha-D-ribosyl)-5,6-dimethylbenzimidazole. Nicotinate D-ribonucleotide + Dimethylbenzimidazole <=> Nicotinate + N1-(5-Phospho-alpha-D-ribosyl)-5,6-dimethylbenzimidazole + H+ (R04148, EC 2.4.2.21). Catalysed by nicotinate-nucleotide--dimethylbenzimidazole phosphoribosyltransferase: AA2016_2910, AA2016_3115.
(7) N1-(5-Phospho-alpha-D-ribosyl)-5,6-dimethylbenzimidazole => alpha-Ribazole. Reaction R04594. No gene is listed for this step.
(8) Adenosine-GDP-cobinamide + alpha-Ribazole => Cobamide coenzyme. Cobamide coenzyme + GMP <=> Adenosine-GDP-cobinamide + alpha-Ribazole (R05223, EC 2.7.8.26). Catalysed by adenosylcobinamide-GDP ribazoletransferase: AA2016_2911.

Reaction sequence 15 (genes listed for only part of it)
(1) GTP => 2,5-Diamino-6-(5-phospho-D-ribosylamino)pyrimidin-4(3H)-one. GTP + 4 H2O <=> Formate + 2,5-Diamino-6-(5-phospho-D-ribosylamino)pyrimidin-4(3H)-one + 2 Orthophosphate (R00425, EC 3.5.4.25). Catalysed by 3,4-dihydroxy 2-butanone 4-phosphate synthase / GTP cyclohydrolase II: AA2016_4856.
(2) 2,5-Diamino-6-(5-phospho-D-ribosylamino)pyrimidin-4(3H)-one => 5-Amino-6-(5'-phosphoribosylamino)uracil. 2,5-Diamino-6-(5-phospho-D-ribosylamino)pyrimidin-4(3H)-one + H2O <=> 5-Amino-6-(5'-phosphoribosylamino)uracil + Ammonia (R03459, EC 3.5.4.26). Catalysed by diaminohydroxyphosphoribosylaminopyrimidine deaminase / 5-amino-6-(5-phosphoribosylamino)uracil reductase: AA2016_4056.
(3) 5-Amino-6-(5'-phosphoribosylamino)uracil => 5-Amino-6-(5'-phospho-D-ribitylamino)uracil. 5-Amino-6-(5'-phospho-D-ribitylamino)uracil + NADP+ <=> 5-Amino-6-(5'-phosphoribosylamino)uracil + NADPH + H+ (R03458, EC 1.1.1.193). Catalysed by diaminohydroxyphosphoribosylaminopyrimidine deaminase / 5-amino-6-(5-phosphoribosylamino)uracil reductase: AA2016_4056.
(4) 5-Amino-6-(5'-phospho-D-ribitylamino)uracil => 5-Amino-6-(1-D-ribitylamino)uracil. Reaction R07280. No gene is listed for this step.
(5) New starting compound: D-Ribulose 5-phosphate => L-3,4-Dihydroxybutan-2-one 4-phosphate. D-Ribulose 5-phosphate <=> L-3,4-Dihydroxybutan-2-one 4-phosphate + Formate (R07281, EC 4.1.99.12). Catalysed by 3,4-dihydroxy 2-butanone 4-phosphate synthase / GTP cyclohydrolase II: AA2016_4856.
(6) 5-Amino-6-(1-D-ribitylamino)uracil + L-3,4-Dihydroxybutan-2-one 4-phosphate => 6,7-Dimethyl-8-(D-ribityl)lumazine. 5-Amino-6-(1-D-ribitylamino)uracil + L-3,4-Dihydroxybutan-2-one 4-phosphate <=> 6,7-Dimethyl-8-(D-ribityl)lumazine + 2 H2O + Orthophosphate (R04457, EC 2.5.1.78). Catalysed by 6,7-dimethyl-8-ribityllumazine synthase: AA2016_2357, AA2016_4054.
(7) 6,7-Dimethyl-8-(D-ribityl)lumazine => Riboflavin. 2 6,7-Dimethyl-8-(D-ribityl)lumazine <=> Riboflavin + 5-Amino-6-(1-D-ribitylamino)uracil (R00066, EC 2.5.1.9). Catalysed by riboflavin synthase: AA2016_4055.
(8) Riboflavin => FMN. ATP + Riboflavin <=> ADP + FMN (R00549, EC 2.7.1.26). Catalysed by riboflavin kinase / FMN adenylyltransferase: AA2016_4209.
(9) FMN => FAD. ATP + FMN <=> Diphosphate + FAD (R00161, EC 2.7.7.2). Catalysed by riboflavin kinase / FMN adenylyltransferase: AA2016_4209.

Reaction sequence 16 (genes listed for only part of it)
(1) Malonyl-[acyl-carrier protein] => Malonyl-[acp] methyl ester. Reaction R09543. No gene is listed for this step.

The pathway described above: Biosynthesis of cofactors - Aminobacter aminovorans
KEGG pathway aak01240
Class: Pathway map
